Cardiolipin Biosynthesis CL(a-13:0/18:2(9Z,11Z)/i-15:0/a-17:0)[rac] (SMP0406685)

Organism: Mus musculus
Category: Metabolite Pathway / Metabolic

Summary:
Cardiolipin (CL) is an important component of the inner mitochondrial membrane where it constitutes about 20% of the total lipid composition. It is essential for the optimal function of numerous enzymes that are involved in mitochondrial energy metabolism (Wikipedia). Cardiolipin biosynthesis occurs mainly in the mitochondria, but there also exists an alternative synthesis route for CDP-diacylglycerol that takes place in the endoplasmic reticulum. This second route may supplement this pathway. All membrane-localized enzymes are coloured dark green in the image. First, dihydroxyacetone phosphate (or glycerone phosphate) from glycolysis is used by the cytosolic enzyme glycerol-3-phosphate dehydrogenase [NAD(+)] to synthesize sn-glycerol 3-phosphate. Second, the mitochondrial outer membrane enzyme glycerol-3-phosphate acyltransferase esterifies an acyl-group to the sn-1 position of sn-glycerol 3-phosphate to form 1-acyl-sn-glycerol 3-phosphate (lysophosphatidic acid or LPA). Third, the enzyme 1-acyl-sn-glycerol-3-phosphate acyltransferase converts LPA into phosphatidic acid (PA or 1,2-diacyl-sn-glycerol 3-phosphate) by esterifying an acyl-group to the sn-2 position of the glycerol backbone. PA is then transferred to the inner mitochondrial membrane to continue cardiolipin synthesis. Fourth, magnesium-dependent phosphatidate cytidylyltransferase catalyzes the conversion of PA into CDP-diacylglycerol. Fifth, CDP-diacylglycerol--glycerol-3-phosphate 3-phosphatidyltransferase synthesizes phosphatidylglycerophosphate (PGP). Sixth, phosphatidylglycerophosphatase and protein-tyrosine phosphatase dephosphorylates PGP to form phosphatidylglycerol (PG). Last, cardiolipin synthase catalyzes the synthesis of cardiolipin by transferring a phosphatidyl group from a second CDP-diacylglycerol to PG. It requires a divalent metal cation cofactor.

References:
PMID 3027100, PMID 3755721, PMID 3015943, PMID 1721057, PMID 16682971, PMID 16141072